SRR9274701.asm1 (Gibbons-Lab/2021_microbiome_course_data): Cofactor and Prosthetic Group Metabolism
Organism: an organism or community that the file does not name
19 reactions and 16 genes.
The model file names no subsystems; reactions are grouped by the subsystem or pathway that their identifiers have in BiGG, VMH, KEGG or MetaCyc, so a group may be only a fragment of its pathway.

1. 4-(cytidine 5'-diphospho)-2-C-methyl-D-erythritol kinase
   4-(cytidine 5'-diphospho)-2-C-methyl-D-erythritol + ATP → 2-phospho-4-(cytidine 5'-diphospho)-2-C-methyl-D-erythritol + ADP + H+  (cytosol)
   Genes: k141_7_51

2. Dephospho-CoA kinase
   ATP + Dephospho-CoA → ADP + CoA + H+  (cytosol)
   Genes: k141_22_35

3. GTP cyclohydrolase II
   GTP + 3 H2O → 2 5 Diamino 6 hydroxy 4 5 phosphoribosylamino pyrimidine + Formate + 2 H+ + Diphosphate  (cytosol)

4. ATP:GTP 3'-diphosphotransferase, EC 2.7.6.5
   ATP + GTP → AMP + Guanosine 3'-diphosphate 5'-triphosphate + H+  (cytosol)
   Genes: k141_3_42 or k141_3_77
   Rhea 22088, 22089; KEGG R00429; MetaNetX MNXR100457

5. Hydroxymethylpyrimidine kinase (ATP)
   4-Amino-5-hydroxymethyl-2-methylpyrimidine + ATP → 4-Amino-2-methyl-5-phosphomethylpyrimidine + ADP + H+  (cytosol)
   Genes: k141_33_145

6. Lipoate-ATP adenylate transferase
   ATP + H+ + Lipoate → Lipoyl-AMP + Diphosphate  (cytosol)
   Genes: k141_54_13

7. NAD kinase
   ATP + NAD+ → ADP + NADP+ + H+  (cytosol)
   Genes: k141_22_84

8. Pyridoxal kinase
   ATP + Pyridoxal → ADP + Pyridoxal 5'-phosphate + H+  (cytosol)
   Genes: k141_33_145

9. Riboflavin kinase
   ATP + Riboflavin C17H20N4O6 → ADP + FMN C17H19N4O9P + H+  (cytosol)
   Genes: k141_41_114

10. FMN adenylyltransferase
   ATP + FMN C17H19N4O9P + H+ → FAD + Diphosphate  (cytosol)
   Genes: k141_41_114

11. Staphyloferrin A Mediated Iron Acquisition
   Fe2+ + Staphyloferrin A ⇌ Iron bound extracellular staphyloferrin A  (extracellular space)
   Genes: k141_38_33

12. Staphyloferrin B Mediated Iron Acquisition
   Fe2+ + Staphyloferrin B ⇌ Iron bound extracellular staphyloferrin B  (extracellular space)
   Genes: k141_38_33

13. Hydrogen peroxide reductase (thioredoxin), EC 1.11.1.15, 1.11.1.16
   Hydrogen peroxide + Reduced thioredoxin → 2 H2O + Oxidized thioredoxin  (cytosol)
   Genes: k141_34_9 or k141_54_21 or k141_7_12 or (k141_54_21 and k141_7_12)
   MetaNetX MNXR104815

14. Thiazole phosphate synthesis
   ATP + L-Cysteine + 1-deoxy-D-xylulose 5-phosphate + L-Tyrosine → 4-Hydroxy-benzyl alcohol + 4-Methyl-5-(2-phosphoethyl)-thiazole + L-Alanine + AMP + CO2 + H2O + Diphosphate + H+  (cytosol)
   Genes: k141_3_105

15. Glycine-cleavage complex
   GcvH N6-(lipoyl)lysine + Glycine + H+ → CO2 + S-Aminomethyldihydrolipoylprotein (gcvH)  (cytosol)
   Genes: k141_54_17

16. Glycine cleavage complex
   S-Aminomethyldihydrolipoylprotein (gcvH) + 5,6,7,8-Tetrahydrofolate → Dihydrolipolprotein (gcvH) + 5,10-Methylenetetrahydrofolate + Ammonium  (cytosol)
   Genes: k141_54_17

17. Glycine-cleavage complex
   Dihydrolipolprotein (gcvH) + NAD+ ⇌ GcvH N6-(lipoyl)lysine + H+ + NADH  (cytosol)
   Genes: k141_22_116 and k141_54_17

18. GcvH-L complex ADP ribosylation
   N-Lipoyl gcvh-L protein + NAD+ → N-Lipoyl ADP-ribose gcvh-L protein + Nicotinamide  (cytosol)

19. GcvH-L complex reverse ADP ribosylation
   N-Lipoyl ADP-ribose gcvh-L protein + H2O → ADPribose + N-Lipoyl gcvh-L protein + H+  (cytosol)
   Genes: k141_3_148

Genes: k141_7_51, k141_22_35, k141_41_114, k141_54_17, k141_22_116, k141_3_148, k141_3_42, k141_3_77, k141_33_145, k141_54_13, k141_22_84, k141_38_33, k141_34_9, k141_54_21, k141_7_12, k141_3_105